A KEGG organism pathway
Organism: Fusobacterium vincentii 3_1_27 (Prokaryotes > Bacteria > Fusobacteriota > Fusobacterium)
The steps and any description are KEGG's general ones. This genome's genes are matched to them by orthology.
Only part of this genome's gene assignments is listed here.

[Reaction sequence 1]
Step 1: Acetyl-[acyl-carrier protein] + Malonyl-[acyl-carrier protein] => Acetoacetyl-[acp]. Acetyl-[acyl-carrier protein] + Malonyl-[acyl-carrier protein] <=> Acetoacetyl-[acp] + CO2 + Acyl-carrier protein (R04355, EC 2.3.1.179). Catalysed by 3-oxoacyl-[acyl-carrier-protein] synthase II: HMPREF0405_01427.
Step 2: Acetoacetyl-[acp] => (3R)-3-Hydroxybutanoyl-[acyl-carrier protein]. (3R)-3-Hydroxybutanoyl-[acyl-carrier protein] + NADP+ <=> Acetoacetyl-[acp] + NADPH + H+ (R04533, EC 1.1.1.100). Catalysed by 3-oxoacyl-[acyl-carrier protein] reductase: HMPREF0405_01216.
Step 3: (3R)-3-Hydroxybutanoyl-[acyl-carrier protein] => But-2-enoyl-[acyl-carrier protein]. (3R)-3-Hydroxybutanoyl-[acyl-carrier protein] <=> But-2-enoyl-[acyl-carrier protein] + H2O (R04428, EC 4.2.1.59). Catalysed by 3-hydroxyacyl-[acyl-carrier-protein] dehydratase: HMPREF0405_01134.
Step 4: But-2-enoyl-[acyl-carrier protein] => Butyryl-[acp]. Butyryl-[acp] + NAD+ <=> But-2-enoyl-[acyl-carrier protein] + NADH + H+ (R04429, EC 1.3.1.9). Catalysed by enoyl-[acyl-carrier protein] reductase II: HMPREF0405_01450.
Step 5: Butyryl-[acp] + Malonyl-[acyl-carrier protein] => 3-Oxohexanoyl-[acp]. Butyryl-[acp] + Malonyl-[acyl-carrier protein] <=> 3-Oxohexanoyl-[acp] + CO2 + Acyl-carrier protein (R04952, EC 2.3.1.179). Catalysed by 3-oxoacyl-[acyl-carrier-protein] synthase II: HMPREF0405_01427.
Step 6: 3-Oxohexanoyl-[acp] => (3R)-3-Hydroxyhexanoyl-[acyl-carrier protein]. (3R)-3-Hydroxyhexanoyl-[acyl-carrier protein] + NADP+ <=> 3-Oxohexanoyl-[acp] + NADPH + H+ (R04953, EC 1.1.1.100). Catalysed by 3-oxoacyl-[acyl-carrier protein] reductase: HMPREF0405_01216.
Step 7: (3R)-3-Hydroxyhexanoyl-[acyl-carrier protein] => trans-Hex-2-enoyl-[acp]. (3R)-3-Hydroxyhexanoyl-[acyl-carrier protein] <=> trans-Hex-2-enoyl-[acp] + H2O (R04954, EC 4.2.1.59). Catalysed by 3-hydroxyacyl-[acyl-carrier-protein] dehydratase: HMPREF0405_01134.
Step 8: trans-Hex-2-enoyl-[acp] => Hexanoyl-[acp]. Hexanoyl-[acp] + NAD+ <=> trans-Hex-2-enoyl-[acp] + NADH + H+ (R04955, EC 1.3.1.9). Catalysed by enoyl-[acyl-carrier protein] reductase II: HMPREF0405_01450.
Step 9: Hexanoyl-[acp] + Malonyl-[acyl-carrier protein] => 3-Oxooctanoyl-[acp]. Hexanoyl-[acp] + Malonyl-[acyl-carrier protein] <=> 3-Oxooctanoyl-[acp] + CO2 + Acyl-carrier protein (R04957, EC 2.3.1.179). Catalysed by 3-oxoacyl-[acyl-carrier-protein] synthase II: HMPREF0405_01427.
Step 10: 3-Oxooctanoyl-[acp] => (3R)-3-Hydroxyoctanoyl-[acyl-carrier protein]. (3R)-3-Hydroxyoctanoyl-[acyl-carrier protein] + NADP+ <=> 3-Oxooctanoyl-[acp] + NADPH + H+ (R04536, EC 1.1.1.100). Catalysed by 3-oxoacyl-[acyl-carrier protein] reductase: HMPREF0405_01216.
Step 11: (3R)-3-Hydroxyoctanoyl-[acyl-carrier protein] => trans-Oct-2-enoyl-[acp]. (3R)-3-Hydroxyoctanoyl-[acyl-carrier protein] <=> trans-Oct-2-enoyl-[acp] + H2O (R04537, EC 4.2.1.59). Catalysed by 3-hydroxyacyl-[acyl-carrier-protein] dehydratase: HMPREF0405_01134.
Step 12: trans-Oct-2-enoyl-[acp] => Octanoyl-[acp]. Octanoyl-[acp] + NAD+ <=> trans-Oct-2-enoyl-[acp] + NADH + H+ (R04958, EC 1.3.1.9). Catalysed by enoyl-[acyl-carrier protein] reductase II: HMPREF0405_01450.
Step 13: Octanoyl-[acp] + Malonyl-[acyl-carrier protein] => 3-Oxodecanoyl-[acp]. Octanoyl-[acp] + Malonyl-[acyl-carrier protein] <=> 3-Oxodecanoyl-[acp] + CO2 + Acyl-carrier protein (R04960, EC 2.3.1.179). Catalysed by 3-oxoacyl-[acyl-carrier-protein] synthase II: HMPREF0405_01427.
Step 14: 3-Oxodecanoyl-[acp] => (3R)-3-Hydroxydecanoyl-[acyl-carrier protein]. (3R)-3-Hydroxydecanoyl-[acyl-carrier protein] + NADP+ <=> 3-Oxodecanoyl-[acp] + NADPH (R04534, EC 1.1.1.100). Catalysed by 3-oxoacyl-[acyl-carrier protein] reductase: HMPREF0405_01216.
Step 15: (3R)-3-Hydroxydecanoyl-[acyl-carrier protein] => trans-Dec-2-enoyl-[acp]. (3R)-3-Hydroxydecanoyl-[acyl-carrier protein] <=> trans-Dec-2-enoyl-[acp] + H2O (R04535, EC 4.2.1.59). Catalysed by 3-hydroxyacyl-[acyl-carrier-protein] dehydratase: HMPREF0405_01134.
Step 16: trans-Dec-2-enoyl-[acp] => Decanoyl-[acp]. Decanoyl-[acp] + NAD+ <=> trans-Dec-2-enoyl-[acp] + NADH + H+ (R04961, EC 1.3.1.9). Catalysed by enoyl-[acyl-carrier protein] reductase II: HMPREF0405_01450.
Step 17: Decanoyl-[acp] + Malonyl-[acyl-carrier protein] => 3-Oxododecanoyl-[acp]. Decanoyl-[acp] + Malonyl-[acyl-carrier protein] <=> 3-Oxododecanoyl-[acp] + CO2 + Acyl-carrier protein (R04963, EC 2.3.1.179). Catalysed by 3-oxoacyl-[acyl-carrier-protein] synthase II: HMPREF0405_01427.
Step 18: 3-Oxododecanoyl-[acp] => (3R)-3-Hydroxydodecanoyl-[acyl-carrier protein]. (3R)-3-Hydroxydodecanoyl-[acyl-carrier protein] + NADP+ <=> 3-Oxododecanoyl-[acp] + NADPH + H+ (R04964, EC 1.1.1.100). Catalysed by 3-oxoacyl-[acyl-carrier protein] reductase: HMPREF0405_01216.
Step 19: (3R)-3-Hydroxydodecanoyl-[acyl-carrier protein] => trans-Dodec-2-enoyl-[acp]. (3R)-3-Hydroxydodecanoyl-[acyl-carrier protein] <=> trans-Dodec-2-enoyl-[acp] + H2O (R04965, EC 4.2.1.59). Catalysed by 3-hydroxyacyl-[acyl-carrier-protein] dehydratase: HMPREF0405_01134.
Step 20: trans-Dodec-2-enoyl-[acp] => Dodecanoyl-[acyl-carrier protein]. Dodecanoyl-[acyl-carrier protein] + NAD+ <=> trans-Dodec-2-enoyl-[acp] + NADH + H+ (R04724, EC 1.3.1.9). Catalysed by enoyl-[acyl-carrier protein] reductase II: HMPREF0405_01450.
Step 21: Dodecanoyl-[acyl-carrier protein] + Malonyl-[acyl-carrier protein] => 3-Oxotetradecanoyl-[acp]. Dodecanoyl-[acyl-carrier protein] + Malonyl-[acyl-carrier protein] <=> 3-Oxotetradecanoyl-[acp] + CO2 + Acyl-carrier protein (R04726, EC 2.3.1.179). Catalysed by 3-oxoacyl-[acyl-carrier-protein] synthase II: HMPREF0405_01427.
Step 22: 3-Oxotetradecanoyl-[acp] => (3R)-3-Hydroxytetradecanoyl-[acyl-carrier protein]. (3R)-3-Hydroxytetradecanoyl-[acyl-carrier protein] + NADP+ <=> 3-Oxotetradecanoyl-[acp] + NADPH + H+ (R04566, EC 1.1.1.100). Catalysed by 3-oxoacyl-[acyl-carrier protein] reductase: HMPREF0405_01216.
Step 23: (3R)-3-Hydroxytetradecanoyl-[acyl-carrier protein] => trans-Tetradec-2-enoyl-[acp]. (3R)-3-Hydroxytetradecanoyl-[acyl-carrier protein] <=> trans-Tetradec-2-enoyl-[acp] + H2O (R04568, EC 4.2.1.59). Catalysed by 3-hydroxyacyl-[acyl-carrier-protein] dehydratase: HMPREF0405_01134.
Step 24: trans-Tetradec-2-enoyl-[acp] => Tetradecanoyl-[acp]. Tetradecanoyl-[acp] + NAD+ <=> trans-Tetradec-2-enoyl-[acp] + NADH + H+ (R04966, EC 1.3.1.9). Catalysed by enoyl-[acyl-carrier protein] reductase II: HMPREF0405_01450.
Step 25: Tetradecanoyl-[acp] + Malonyl-[acyl-carrier protein] => 3-Oxohexadecanoyl-[acp]. Tetradecanoyl-[acp] + Malonyl-[acyl-carrier protein] <=> 3-Oxohexadecanoyl-[acp] + CO2 + Acyl-carrier protein (R04968, EC 2.3.1.179). Catalysed by 3-oxoacyl-[acyl-carrier-protein] synthase II: HMPREF0405_01427.
Step 26: 3-Oxohexadecanoyl-[acp] => (3R)-3-Hydroxypalmitoyl-[acyl-carrier protein]. (3R)-3-Hydroxypalmitoyl-[acyl-carrier protein] + NADP+ <=> 3-Oxohexadecanoyl-[acp] + NADPH + H+ (R04543, EC 1.1.1.100). Catalysed by 3-oxoacyl-[acyl-carrier protein] reductase: HMPREF0405_01216.
Step 27: (3R)-3-Hydroxypalmitoyl-[acyl-carrier protein] => trans-Hexadec-2-enoyl-[acp]. (3R)-3-Hydroxypalmitoyl-[acyl-carrier protein] <=> trans-Hexadec-2-enoyl-[acp] + H2O (R04544, EC 4.2.1.59). Catalysed by 3-hydroxyacyl-[acyl-carrier-protein] dehydratase: HMPREF0405_01134.
Step 28: trans-Hexadec-2-enoyl-[acp] => Hexadecanoyl-[acp]. Hexadecanoyl-[acp] + NAD+ <=> trans-Hexadec-2-enoyl-[acp] + NADH + H+ (R04969, EC 1.3.1.9). Catalysed by enoyl-[acyl-carrier protein] reductase II: HMPREF0405_01450.

[Reaction sequence 2 (genes listed for only part of it)]
Step 1: Acetyl-CoA => Malonyl-CoA. ATP + Acetyl-CoA + HCO3- <=> ADP + Orthophosphate + Malonyl-CoA (R00742, EC 6.4.1.2). Catalysed by acetyl-CoA carboxylase carboxyl transferase subunit alpha: HMPREF0405_01871; acetyl-CoA carboxylase carboxyl transferase subunit beta: HMPREF0405_01872.
Step 2: Malonyl-CoA => Malonyl-[acyl-carrier protein]. Malonyl-CoA + Acyl-carrier protein <=> CoA + Malonyl-[acyl-carrier protein] (R01626, EC 2.3.1.39). Catalysed by [acyl-carrier-protein] S-malonyltransferase: HMPREF0405_01425.
Step 3: From the substrate of step 1: Acetyl-CoA => Acetyl-[acyl-carrier protein]. Reaction R01624.
Step 4: Acetyl-[acyl-carrier protein] + Malonyl-[acyl-carrier protein] => Acetoacetyl-[acp]. Reaction R04355 (HMPREF0405_01427), as in step 1 of reaction sequence 1.
- Alternative to steps 3-4: Acetyl-CoA + Malonyl-[acyl-carrier protein] => Acetoacetyl-[acp]. Acetyl-CoA + Malonyl-[acyl-carrier protein] <=> Acetoacetyl-[acp] + CoA + CO2 (R10707, EC 2.3.1.180). Catalysed by 3-oxoacyl-[acyl-carrier-protein] synthase III: HMPREF0405_01382, HMPREF0405_01424.

[Further reactions]
- Hexanoyl-CoA => trans-Hex-2-enoyl-CoA. Hexanoyl-CoA + FAD <=> trans-Hex-2-enoyl-CoA + FADH2 (R04751, EC 1.3.8.1). Catalysed by butyryl-CoA dehydrogenase: HMPREF0405_00987.
- 3-Oxohexanoyl-CoA <=> Butanoyl-CoA + Acetyl-CoA. Acetyl-CoA + Butanoyl-CoA <=> CoA + 3-Oxohexanoyl-CoA (R01177, EC 2.3.1.9). Catalysed by acetyl-CoA C-acetyltransferase: HMPREF0405_01215.
- Butanoyl-CoA <=> Crotonoyl-CoA. Butanoyl-CoA + FAD <=> FADH2 + Crotonoyl-CoA (R01175, EC 1.3.8.1). Catalysed by butyryl-CoA dehydrogenase: HMPREF0405_00987.
- Acetoacetyl-CoA <=> Acetyl-CoA. 2 Acetyl-CoA <=> CoA + Acetoacetyl-CoA (R00238, EC 2.3.1.9). Catalysed by acetyl-CoA C-acetyltransferase: HMPREF0405_01215.
- Hexadecanoic acid => Palmitoyl-CoA. ATP + Hexadecanoic acid + CoA <=> AMP + Palmitoyl-CoA + Diphosphate (R01280, EC 6.2.1.3). Catalysed by long-chain-fatty-acid---CoA ligase: HMPREF0405_00670, HMPREF0405_00905.
- Hexadecanoyl-[acp] => 3-Oxostearoyl-[acp]. Hexadecanoyl-[acp] + Malonyl-[acyl-carrier protein] <=> 3-Oxostearoyl-[acp] + Acyl-carrier protein + CO2 (R07762, EC 2.3.1.179). Catalysed by 3-oxoacyl-[acyl-carrier-protein] synthase II: HMPREF0405_01427.
- 3-Oxostearoyl-[acp] => (3R)-3-Hydroxyoctadecanoyl-[acyl-carrier protein]. 3-Oxostearoyl-[acp] + NADPH + H+ <=> (3R)-3-Hydroxyoctadecanoyl-[acyl-carrier protein] + NADP+ (R07763, EC 1.1.1.100). Catalysed by 3-oxoacyl-[acyl-carrier protein] reductase: HMPREF0405_01216.
- (3R)-3-Hydroxyoctadecanoyl-[acyl-carrier protein] => (2E)-Octadecenoyl-[acp]. (3R)-3-Hydroxyoctadecanoyl-[acyl-carrier protein] <=> (2E)-Octadecenoyl-[acp] + H2O (R07764, EC 2.3.1.-, 4.2.1.-). Catalysed by 3-hydroxyacyl-[acyl-carrier-protein] dehydratase: HMPREF0405_01134.
- (2E)-Octadecenoyl-[acp] => Octadecanoyl-[acyl-carrier protein]. (2E)-Octadecenoyl-[acp] + NADH + H+ <=> Octadecanoyl-[acyl-carrier protein] + NAD+ (R07765, EC 1.3.1.9). Catalysed by enoyl-[acyl-carrier protein] reductase II: HMPREF0405_01450.

The pathway described above: Fatty acid metabolism - Fusobacterium vincentii 3_1_27
KEGG pathway fnt01212
Class: Pathway map

[Modules complete in this genome]
- beta-Oxidation, acyl-CoA synthesis (M00086)
- Fatty acid biosynthesis, elongation (M00083)
